One subsystem of Helicobacter_pylori_26695_SEED_model (dengxiao01/model_contorl), a genome-scale metabolic model of Helicobacter pylori 26695: 5 reactions and 10 genes.
The model file names no subsystems; reactions are grouped by the subsystem or pathway that their identifiers have in BiGG, VMH, KEGG or MetaCyc, so a group may be only a fragment of its pathway.

- ATP [cytoplasm] + L-cysteinylglycine [extracellular region] + H2O [cytoplasm] -> H(+) [cytoplasm] + ADP [cytoplasm] + L-cysteinylglycine [cytoplasm] + phosphate [cytoplasm]. mnxr96656c3c2 (EC 3.6.3.23), encoded by (peg.1239 and peg.1240) or (peg.246 and peg.247) or (peg.294 and peg.295 and peg.296 and peg.297 and peg.298). MetaNetX MNXR96656.
- ATP [cytoplasm] + Cu(2+) [extracellular region] + H2O [cytoplasm] -> H(+) [cytoplasm] + ADP [cytoplasm] + Cu(2+) [cytoplasm] + phosphate [cytoplasm]. mnxr96952c3c2 (EC 3.6.3.4), no gene assigned. MetaNetX MNXR96952.
- PMF [extracellular region] + D-alanine [extracellular region] <-> PMF [cytoplasm] + D-alanine [cytoplasm]. mnxr97135c2c3, encoded by peg.931. Rhea 28903, 28904; MetaNetX MNXR97135.
Boundary reactions, extracellular region, both ways: Mn(2+); fumarate.

Genes: peg.1239, peg.1240, peg.246, peg.247, peg.294, peg.295, peg.296, peg.297, peg.298, peg.931

Subsystem: Transport, Inner Membrane